Aminosugar metabolism in Staphylococcus aureus subsp aureus COL
Subsystem of AGORA2 Staphylococcus aureus subsp aureus COL, a genome-scale metabolic model of Staphylococcus aureus subsp aureus COL, version 2.01. It holds 13 reactions and 16 genes.

1. N-Acetylneuraminate lyase (ACNML), EC 4.1.3.3
   N-acetylneuraminate → N-acetyl-D-mannosamine + Pyruvate  (cytosol)
   Genes: SACOL_RS01575

2. N-Acetyl-D-Mannosamine Kinase (AMANK), EC 2.7.1.60
   N-acetyl-D-mannosamine + ATP → N-acetyl-D-mannosamine 6-phosphate(2-) + ADP + H+  (cytosol)
   Genes: SACOL_RS01580

3. N-acetylmannosamine 6-phosphate epimerase (AMANAPEr), EC 5.1.3.9
   N-acetyl-D-mannosamine 6-phosphate(2-) ⇌ N-acetyl-D-glucosamine 6-phosphate(2-)  (cytosol)
   Genes: SACOL_RS01590

4. N-Acetylglucosamine-6-Phosphate Deacetylase (AGDC), EC 3.5.1.25
   N-acetyl-D-glucosamine 6-phosphate(2-) + H2O → Acetate + D-Glucosamine 6-phosphate  (cytosol)
   Genes: SACOL_RS03910

5. Glucosamine-6-Phosphate Deaminase (G6PDA), EC 3.5.99.6
   D-Glucosamine 6-phosphate + H2O → D-Fructose 6-phosphate + Ammonium  (cytosol)
   Genes: SACOL_RS03185

6. Glutamine-Fructose-6-Phosphate Transaminase (GF6PTA), EC 2.6.1.16
   D-Fructose 6-phosphate + L-glutamine → D-Glucosamine 6-phosphate + L-glutamate  (cytosol)
   Genes: 93062.4.2149.peg

7. UDP-N-acetyl-D-glucosamine 2-epimerase (Hydrolysis) (UAG2EMA), EC 3.2.1.183, 5.1.3.14, 5.1.3.7
   H2O + UDP-N-acetyl-alpha-D-glucosamine(2-) ⇌ N-acetyl-D-mannosamine + H+ + UDP  (cytosol)
   Genes: SACOL_RS00765 or SACOL_RS11005 or SACOL_RS00720

8. UDP-N-Acetylglucosamine Diphosphorylase (UAGDP), EC 2.7.7.23
   N-Acetyl-D-glucosamine 1-phosphate + H+ + UTP → Diphosphate + UDP-N-acetyl-alpha-D-glucosamine(2-)  (cytosol)
   Genes: 93062.4.998_5_4.peg

9. UDP-N-acetylglucosamine 2-epimerase (UAG2E), EC 5.1.3.14
   UDP-N-acetyl-alpha-D-glucosamine(2-) ⇌ UDP-N-acetyl-D-mannosamine  (cytosol)
   Genes: SACOL_RS11005 or SACOL_RS00765 or SACOL_RS00720

10. beta-1,4-N-acetylmannosaminyltransferase (UACMAMAT), EC 2.4.1.187
   UDP-N-acetyl-D-mannosamine + Undecaprenyl diphospho N-acetyl-glucosamine ⇌ N-Acetyl-beta-D-mannosaminyl-1,4-N-acetyl-D- glucosaminyldiphosphoundecaprenol + H+ + UDP  (cytosol)
   Genes: SACOL_RS03565

11. UDP-N-acetyl-D-mannosamine oxidoreductase (UACMAMO), EC 1.1.1.336
   H2O + 2 NAD+ + UDP-N-acetyl-D-mannosamine → 3 H+ + 2 NADH + UDP-N-acetyl-D-mannosaminouronate  (cytosol)
   Genes: SACOL_RS00760

12. UDP-N-Acetylglucosamine 4-Epimerase (UAG4E), EC 5.1.3.7
   UDP-N-acetyl-alpha-D-glucosamine(2-) ⇌ UDP-N-acetyl-D-galactosamine(2-)  (cytosol)
   Genes: SACOL_RS00565 or SACOL_RS00755

13. UDP-N-acetylglucosamine 1-carboxyvinyltransferase (EC 2.5.1.7) (UAGCVT_r)
   Phosphoenolpyruvate + UDP-N-acetyl-alpha-D-glucosamine(2-) ⇌ phosphate + UDP-N-acetyl-3-O-(1-carboxyvinyl)-D-glucosamine  (cytosol)
   Genes: SACOL_RS11070 or SACOL_RS10945